A KEGG organism pathway
Organism: Bordetella pertussis B1917 (Prokaryotes > Bacteria > Betaproteobacteria > Bordetella)
Genes are placed on KEGG's reference pathway by orthology. The organism may not use every step.

## Reaction sequence 1
Step 1: Acetyl-[acyl-carrier protein] + Malonyl-[acyl-carrier protein] => Acetoacetyl-[acp]. Acetyl-[acyl-carrier protein] + Malonyl-[acyl-carrier protein] <=> Acetoacetyl-[acp] + CO2 + Acyl-carrier protein (R04355, EC 2.3.1.179). Catalysed by 3-oxoacyl-[acyl-carrier-protein] synthase II: fabF (B1917_2351).
Step 2: Acetoacetyl-[acp] <=> (3R)-3-Hydroxybutanoyl-[acyl-carrier protein]. (3R)-3-Hydroxybutanoyl-[acyl-carrier protein] + NADP+ <=> Acetoacetyl-[acp] + NADPH + H+ (R04533, EC 1.1.1.100). Catalysed by 3-oxoacyl-[acyl-carrier protein] reductase: B1917_2715, B1917_0958, B1917_1011, B1917_0215, B1917_0824, fabG (B1917_2719), fabG (B1917_3599), fabG (B1917_2353), B1917_1590, B1917_1593, fabG (B1917_1594), fabG (B1917_2048), B1917_2979, fabG (B1917_3025), fabG (B1917_1302), fabG (B1917_3051), B1917_2633.
Step 3: (3R)-3-Hydroxybutanoyl-[acyl-carrier protein] <=> But-2-enoyl-[acyl-carrier protein]. (3R)-3-Hydroxybutanoyl-[acyl-carrier protein] <=> But-2-enoyl-[acyl-carrier protein] + H2O (R04428, EC 4.2.1.59). Catalysed by 3-hydroxyacyl-[acyl-carrier-protein] dehydratase: fabZ (B1917_2428).
Step 4: But-2-enoyl-[acyl-carrier protein] <=> Butyryl-[acp]. Butyryl-[acp] + NAD+ <=> But-2-enoyl-[acyl-carrier protein] + NADH + H+ (R04429, EC 1.3.1.9). Catalysed by enoyl-[acyl-carrier protein] reductase I: fabI (B1917_0608), fabI (B1917_2845). Alternatively: Butyryl-[acp] + NADP+ <=> But-2-enoyl-[acyl-carrier protein] + NADPH + H+ (R04430, EC 1.3.1.10). Catalysed by enoyl-[acyl-carrier protein] reductase I: fabI.
Step 5: Butyryl-[acp] + Malonyl-[acyl-carrier protein] => 3-Oxohexanoyl-[acp]. Butyryl-[acp] + Malonyl-[acyl-carrier protein] <=> 3-Oxohexanoyl-[acp] + CO2 + Acyl-carrier protein (R04952, EC 2.3.1.179). Catalysed by 3-oxoacyl-[acyl-carrier-protein] synthase II: fabF.
Step 6: 3-Oxohexanoyl-[acp] <=> (3R)-3-Hydroxyhexanoyl-[acyl-carrier protein]. (3R)-3-Hydroxyhexanoyl-[acyl-carrier protein] + NADP+ <=> 3-Oxohexanoyl-[acp] + NADPH + H+ (R04953, EC 1.1.1.100). Catalysed by 3-oxoacyl-[acyl-carrier protein] reductase: B1917_2715, B1917_0958, B1917_1011, B1917_0215, B1917_0824, fabG, B1917_1590, B1917_1593, B1917_2979, B1917_2633.
Step 7: (3R)-3-Hydroxyhexanoyl-[acyl-carrier protein] <=> trans-Hex-2-enoyl-[acp]. (3R)-3-Hydroxyhexanoyl-[acyl-carrier protein] <=> trans-Hex-2-enoyl-[acp] + H2O (R04954, EC 4.2.1.59). Catalysed by 3-hydroxyacyl-[acyl-carrier-protein] dehydratase: fabZ.
Step 8: trans-Hex-2-enoyl-[acp] <=> Hexanoyl-[acp]. Hexanoyl-[acp] + NAD+ <=> trans-Hex-2-enoyl-[acp] + NADH + H+ (R04955, EC 1.3.1.9). Catalysed by enoyl-[acyl-carrier protein] reductase I: fabI. Alternatively: Hexanoyl-[acp] + NADP+ <=> trans-Hex-2-enoyl-[acp] + NADPH + H+ (R04956, EC 1.3.1.10). Catalysed by enoyl-[acyl-carrier protein] reductase I: fabI.
Step 9: Hexanoyl-[acp] + Malonyl-[acyl-carrier protein] => 3-Oxooctanoyl-[acp]. Hexanoyl-[acp] + Malonyl-[acyl-carrier protein] <=> 3-Oxooctanoyl-[acp] + CO2 + Acyl-carrier protein (R04957, EC 2.3.1.179). Catalysed by 3-oxoacyl-[acyl-carrier-protein] synthase II: fabF.
Step 10: 3-Oxooctanoyl-[acp] <=> (3R)-3-Hydroxyoctanoyl-[acyl-carrier protein]. (3R)-3-Hydroxyoctanoyl-[acyl-carrier protein] + NADP+ <=> 3-Oxooctanoyl-[acp] + NADPH + H+ (R04536, EC 1.1.1.100). Catalysed by 3-oxoacyl-[acyl-carrier protein] reductase: B1917_2715, B1917_0958, B1917_1011, B1917_0215, B1917_0824, fabG, B1917_1590, B1917_1593, B1917_2979, B1917_2633.
Step 11: (3R)-3-Hydroxyoctanoyl-[acyl-carrier protein] <=> trans-Oct-2-enoyl-[acp]. (3R)-3-Hydroxyoctanoyl-[acyl-carrier protein] <=> trans-Oct-2-enoyl-[acp] + H2O (R04537, EC 4.2.1.59). Catalysed by 3-hydroxyacyl-[acyl-carrier-protein] dehydratase: fabZ.
Step 12: trans-Oct-2-enoyl-[acp] <=> Octanoyl-[acp]. Octanoyl-[acp] + NAD+ <=> trans-Oct-2-enoyl-[acp] + NADH + H+ (R04958, EC 1.3.1.9). Catalysed by enoyl-[acyl-carrier protein] reductase I: fabI. Alternatively: Octanoyl-[acp] + NADP+ <=> trans-Oct-2-enoyl-[acp] + NADPH + H+ (R04959, EC 1.3.1.10). Catalysed by enoyl-[acyl-carrier protein] reductase I: fabI.
Step 13: Octanoyl-[acp] + Malonyl-[acyl-carrier protein] => 3-Oxodecanoyl-[acp]. Octanoyl-[acp] + Malonyl-[acyl-carrier protein] <=> 3-Oxodecanoyl-[acp] + CO2 + Acyl-carrier protein (R04960, EC 2.3.1.179). Catalysed by 3-oxoacyl-[acyl-carrier-protein] synthase II: fabF.
Step 14: 3-Oxodecanoyl-[acp] <=> (3R)-3-Hydroxydecanoyl-[acyl-carrier protein]. (3R)-3-Hydroxydecanoyl-[acyl-carrier protein] + NADP+ <=> 3-Oxodecanoyl-[acp] + NADPH (R04534, EC 1.1.1.100). Catalysed by 3-oxoacyl-[acyl-carrier protein] reductase: B1917_2715, B1917_0958, B1917_1011, B1917_0215, B1917_0824, fabG, B1917_1590, B1917_1593, B1917_2979, B1917_2633.
Step 15: (3R)-3-Hydroxydecanoyl-[acyl-carrier protein] <=> trans-Dec-2-enoyl-[acp]. (3R)-3-Hydroxydecanoyl-[acyl-carrier protein] <=> trans-Dec-2-enoyl-[acp] + H2O (R04535, EC 4.2.1.59). Catalysed by 3-hydroxyacyl-[acyl-carrier-protein] dehydratase: fabZ.
Step 16: trans-Dec-2-enoyl-[acp] <=> Decanoyl-[acp]. Decanoyl-[acp] + NAD+ <=> trans-Dec-2-enoyl-[acp] + NADH + H+ (R04961, EC 1.3.1.9). Catalysed by enoyl-[acyl-carrier protein] reductase I: fabI. Alternatively: Decanoyl-[acp] + NADP+ <=> trans-Dec-2-enoyl-[acp] + NADPH + H+ (R04962, EC 1.3.1.10). Catalysed by enoyl-[acyl-carrier protein] reductase I: fabI.
Step 17: Decanoyl-[acp] + Malonyl-[acyl-carrier protein] => 3-Oxododecanoyl-[acp]. Decanoyl-[acp] + Malonyl-[acyl-carrier protein] <=> 3-Oxododecanoyl-[acp] + CO2 + Acyl-carrier protein (R04963, EC 2.3.1.179). Catalysed by 3-oxoacyl-[acyl-carrier-protein] synthase II: fabF.
Step 18: 3-Oxododecanoyl-[acp] <=> (3R)-3-Hydroxydodecanoyl-[acyl-carrier protein]. (3R)-3-Hydroxydodecanoyl-[acyl-carrier protein] + NADP+ <=> 3-Oxododecanoyl-[acp] + NADPH + H+ (R04964, EC 1.1.1.100). Catalysed by 3-oxoacyl-[acyl-carrier protein] reductase: B1917_2715, B1917_0958, B1917_1011, B1917_0215, B1917_0824, fabG, B1917_1590, B1917_1593, B1917_2979, B1917_2633.
Step 19: (3R)-3-Hydroxydodecanoyl-[acyl-carrier protein] <=> trans-Dodec-2-enoyl-[acp]. (3R)-3-Hydroxydodecanoyl-[acyl-carrier protein] <=> trans-Dodec-2-enoyl-[acp] + H2O (R04965, EC 4.2.1.59). Catalysed by 3-hydroxyacyl-[acyl-carrier-protein] dehydratase: fabZ.
Step 20: trans-Dodec-2-enoyl-[acp] <=> Dodecanoyl-[acyl-carrier protein]. Dodecanoyl-[acyl-carrier protein] + NAD+ <=> trans-Dodec-2-enoyl-[acp] + NADH + H+ (R04724, EC 1.3.1.9). Catalysed by enoyl-[acyl-carrier protein] reductase I: fabI. Alternatively: Dodecanoyl-[acyl-carrier protein] + NADP+ <=> trans-Dodec-2-enoyl-[acp] + NADPH + H+ (R04725, EC 1.3.1.10). Catalysed by enoyl-[acyl-carrier protein] reductase I: fabI.
Step 21: Dodecanoyl-[acyl-carrier protein] + Malonyl-[acyl-carrier protein] => 3-Oxotetradecanoyl-[acp]. Dodecanoyl-[acyl-carrier protein] + Malonyl-[acyl-carrier protein] <=> 3-Oxotetradecanoyl-[acp] + CO2 + Acyl-carrier protein (R04726, EC 2.3.1.179). Catalysed by 3-oxoacyl-[acyl-carrier-protein] synthase II: fabF.
Step 22: 3-Oxotetradecanoyl-[acp] <=> (3R)-3-Hydroxytetradecanoyl-[acyl-carrier protein]. (3R)-3-Hydroxytetradecanoyl-[acyl-carrier protein] + NADP+ <=> 3-Oxotetradecanoyl-[acp] + NADPH + H+ (R04566, EC 1.1.1.100). Catalysed by 3-oxoacyl-[acyl-carrier protein] reductase: B1917_2715, B1917_0958, B1917_1011, B1917_0215, B1917_0824, fabG, B1917_1590, B1917_1593, B1917_2979, B1917_2633.
Step 23: (3R)-3-Hydroxytetradecanoyl-[acyl-carrier protein] <=> trans-Tetradec-2-enoyl-[acp]. (3R)-3-Hydroxytetradecanoyl-[acyl-carrier protein] <=> trans-Tetradec-2-enoyl-[acp] + H2O (R04568, EC 4.2.1.59). Catalysed by 3-hydroxyacyl-[acyl-carrier-protein] dehydratase: fabZ.
Step 24: trans-Tetradec-2-enoyl-[acp] <=> Tetradecanoyl-[acp]. Tetradecanoyl-[acp] + NAD+ <=> trans-Tetradec-2-enoyl-[acp] + NADH + H+ (R04966, EC 1.3.1.9). Catalysed by enoyl-[acyl-carrier protein] reductase I: fabI. Alternatively: Tetradecanoyl-[acp] + NADP+ <=> trans-Tetradec-2-enoyl-[acp] + NADPH + H+ (R04967, EC 1.3.1.10). Catalysed by enoyl-[acyl-carrier protein] reductase I: fabI.
Step 25: Tetradecanoyl-[acp] + Malonyl-[acyl-carrier protein] => 3-Oxohexadecanoyl-[acp]. Tetradecanoyl-[acp] + Malonyl-[acyl-carrier protein] <=> 3-Oxohexadecanoyl-[acp] + CO2 + Acyl-carrier protein (R04968, EC 2.3.1.179). Catalysed by 3-oxoacyl-[acyl-carrier-protein] synthase II: fabF.
Step 26: 3-Oxohexadecanoyl-[acp] <=> (3R)-3-Hydroxypalmitoyl-[acyl-carrier protein]. (3R)-3-Hydroxypalmitoyl-[acyl-carrier protein] + NADP+ <=> 3-Oxohexadecanoyl-[acp] + NADPH + H+ (R04543, EC 1.1.1.100). Catalysed by 3-oxoacyl-[acyl-carrier protein] reductase: B1917_2715, B1917_0958, B1917_1011, B1917_0215, B1917_0824, fabG, B1917_1590, B1917_1593, B1917_2979, B1917_2633.
Step 27: (3R)-3-Hydroxypalmitoyl-[acyl-carrier protein] <=> trans-Hexadec-2-enoyl-[acp]. (3R)-3-Hydroxypalmitoyl-[acyl-carrier protein] <=> trans-Hexadec-2-enoyl-[acp] + H2O (R04544, EC 4.2.1.59). Catalysed by 3-hydroxyacyl-[acyl-carrier-protein] dehydratase: fabZ.
Step 28: trans-Hexadec-2-enoyl-[acp] <=> Hexadecanoyl-[acp]. Hexadecanoyl-[acp] + NAD+ <=> trans-Hexadec-2-enoyl-[acp] + NADH + H+ (R04969, EC 1.3.1.9). Catalysed by enoyl-[acyl-carrier protein] reductase I: fabI. Alternatively: Hexadecanoyl-[acp] + NADP+ <=> trans-Hexadec-2-enoyl-[acp] + NADPH + H+ (R04970, EC 1.3.1.10). Catalysed by enoyl-[acyl-carrier protein] reductase I: fabI.

## Reaction sequence 2 (genes listed for only part of it)
Step 1: Acetyl-CoA <=> Malonyl-CoA. ATP + Acetyl-CoA + HCO3- <=> ADP + Orthophosphate + Malonyl-CoA (R00742, EC 6.4.1.2). Catalysed by acetyl-CoA carboxylase, biotin carboxylase subunit: fabG (B1917_0838), accC (B1917_2935); acetyl-CoA carboxylase carboxyl transferase subunit alpha: accA (B1917_1701); acetyl-CoA carboxylase carboxyl transferase subunit beta: accD (B1917_3371); acetyl-CoA carboxylase biotin carboxyl carrier protein: fabE (B1917_0837), B1917_2941.
Step 2: Malonyl-CoA => Malonyl-[acyl-carrier protein]. Malonyl-CoA + Acyl-carrier protein <=> CoA + Malonyl-[acyl-carrier protein] (R01626, EC 2.3.1.39). Catalysed by [acyl-carrier-protein] S-malonyltransferase: fabD (B1917_2354).
Step 3: From the substrate of step 1: Acetyl-CoA => Acetyl-[acyl-carrier protein]. Reaction R01624. No gene is listed for this step.
Step 4: Acetyl-[acyl-carrier protein] + Malonyl-[acyl-carrier protein] => Acetoacetyl-[acp]. Reaction R04355 (fabF), as in step 1 of reaction sequence 1.
- Alternative to steps 3-4: Acetyl-CoA + Malonyl-[acyl-carrier protein] => Acetoacetyl-[acp]. Acetyl-CoA + Malonyl-[acyl-carrier protein] <=> Acetoacetyl-[acp] + CoA + CO2 (R10707, EC 2.3.1.180). Catalysed by 3-oxoacyl-[acyl-carrier-protein] synthase III: fabH (B1917_2355).

## Further reactions
- Hexadecanoic acid => Palmitoyl-CoA. ATP + Hexadecanoic acid + CoA <=> AMP + Palmitoyl-CoA + Diphosphate (R01280, EC 6.2.1.3). Catalysed by long-chain-fatty-acid---CoA ligase: B1917_0981, B1917_2748, fadD (B1917_1043).
- Acyl-[acyl-carrier protein] + Malonyl-[acyl-carrier protein] => 3-Oxoacyl-[acyl-carrier protein]. Acyl-[acyl-carrier protein] + Malonyl-[acyl-carrier protein] <=> 3-Oxoacyl-[acyl-carrier protein] + CO2 + Acyl-carrier protein (R02768, EC 2.3.1.179). Catalysed by 3-oxoacyl-[acyl-carrier-protein] synthase II: fabF.
- 3-Oxoacyl-[acyl-carrier protein] <=> (3R)-3-Hydroxyacyl-[acyl-carrier protein]. (3R)-3-Hydroxyacyl-[acyl-carrier protein] + NADP+ <=> 3-Oxoacyl-[acyl-carrier protein] + NADPH + H+ (R02767, EC 1.1.1.100). Catalysed by 3-oxoacyl-[acyl-carrier protein] reductase: B1917_2715, B1917_0958, B1917_1011, B1917_0215, B1917_0824, fabG, B1917_1590, B1917_1593, B1917_2979, B1917_2633.
- (3R)-3-Hydroxyacyl-[acyl-carrier protein] <=> trans-2,3-Dehydroacyl-[acyl-carrier protein]. (3R)-3-Hydroxyacyl-[acyl-carrier protein] <=> trans-2,3-Dehydroacyl-[acyl-carrier protein] + H2O (R10208, EC 4.2.1.59). Catalysed by 3-hydroxyacyl-[acyl-carrier-protein] dehydratase: fabZ.
- trans-2,3-Dehydroacyl-[acyl-carrier protein] <=> Acyl-[acyl-carrier protein]. Acyl-[acyl-carrier protein] + NAD+ <=> trans-2,3-Dehydroacyl-[acyl-carrier protein] + NADH + H+ (R01403, EC 1.3.1.9). Catalysed by enoyl-[acyl-carrier protein] reductase I: fabI.
- trans-2,3-Dehydroacyl-[acyl-carrier protein] <=> Acyl-[acyl-carrier protein]. Acyl-[acyl-carrier protein] + NADP+ <=> trans-2,3-Dehydroacyl-[acyl-carrier protein] + NADPH + H+ (R01404, EC 1.3.1.10). Catalysed by enoyl-[acyl-carrier protein] reductase I: fabI.
- Hexadecanoyl-[acp] + Malonyl-[acyl-carrier protein] => 3-Oxostearoyl-[acp]. Hexadecanoyl-[acp] + Malonyl-[acyl-carrier protein] <=> 3-Oxostearoyl-[acp] + Acyl-carrier protein + CO2 (R07762, EC 2.3.1.179). Catalysed by 3-oxoacyl-[acyl-carrier-protein] synthase II: fabF.
- 3-Oxostearoyl-[acp] <=> (3R)-3-Hydroxyoctadecanoyl-[acyl-carrier protein]. 3-Oxostearoyl-[acp] + NADPH + H+ <=> (3R)-3-Hydroxyoctadecanoyl-[acyl-carrier protein] + NADP+ (R07763, EC 1.1.1.100). Catalysed by 3-oxoacyl-[acyl-carrier protein] reductase: B1917_2715, B1917_0958, B1917_1011, B1917_0215, B1917_0824, fabG, B1917_1590, B1917_1593, B1917_2979, B1917_2633.
- (3R)-3-Hydroxyoctadecanoyl-[acyl-carrier protein] <=> (2E)-Octadecenoyl-[acp]. (3R)-3-Hydroxyoctadecanoyl-[acyl-carrier protein] <=> (2E)-Octadecenoyl-[acp] + H2O (R07764, EC 2.3.1.-, 4.2.1.-). Catalysed by 3-hydroxyacyl-[acyl-carrier-protein] dehydratase: fabZ.
- (2E)-Octadecenoyl-[acp] <=> Octadecanoyl-[acyl-carrier protein]. (2E)-Octadecenoyl-[acp] + NADH + H+ <=> Octadecanoyl-[acyl-carrier protein] + NAD+ (R07765, EC 1.3.1.9). Catalysed by enoyl-[acyl-carrier protein] reductase I: fabI.
- Long-chain fatty acid => Long-chain acyl-CoA. ATP + Long-chain fatty acid + CoA <=> AMP + Diphosphate + Long-chain acyl-CoA (R00390, EC 6.2.1.3). Catalysed by long-chain-fatty-acid---CoA ligase: B1917_0981, B1917_2748, fadD.

## Other genes on the map
- acpP (B1917_2352): acyl carrier protein [K02078]

Name of this pathway: Fatty acid biosynthesis - Bordetella pertussis B1917
KEGG pathway bpet00061
Class: Metabolism > Lipid metabolism

## Modules complete in this genome
- beta-Oxidation, acyl-CoA synthesis (M00086)
- Fatty acid biosynthesis, initiation (M00082)
- Fatty acid biosynthesis, elongation (M00083)
